Pathway: DNA replication - Paenibacillus sp. FSL P4-0081
KEGG pathway paen03030
Organism: Paenibacillus sp. FSL P4-0081 (Prokaryotes > Bacteria > Bacilli > Paenibacillus)
The steps and any description are KEGG's general ones. This genome's genes are matched to them by orthology.
Class: Genetic Information Processing > Replication and repair

[Genes]
- P40081_12825: DNA polymerase III subunit epsilon [K02342; EC 2.7.7.7]
- P40081_11355: DNA polymerase III subunit alpha [K02337; EC 2.7.7.7]
- polC (P40081_21685): DNA polymerase III PolC [K03763; EC 2.7.7.7]
- P40081_00620: DNA polymerase III subunit gamma/tau [K02343; EC 2.7.7.7]
- P40081_00115: ATPase [K02341; EC 2.7.7.7]
- P40081_29405: DNA polymerase III subunit delta [K02340; EC 2.7.7.7]
- P40081_15080: hypothetical protein [K02338; EC 2.7.7.7]
- P40081_00015: DNA polymerase III subunit beta [K02338; EC 2.7.7.7]
- P40081_28620: DNA helicase [K02314; EC 5.6.2.3]
- P40081_37360: DNA helicase [K02314; EC 5.6.2.3]
- P40081_01005: DNA helicase [K02314; EC 5.6.2.3]
- P40081_29105: DNA primase [K02316; EC 2.7.7.101]
- P40081_37415: single-stranded DNA-binding protein [K03111]
- P40081_25075: ribonuclease H [K03469; EC 3.1.26.4]
- P40081_21995: ribonuclease HII [K03470; EC 3.1.26.4]
- P40081_11525: DNA polymerase I [K02335; EC 2.7.7.7]
- P40081_34415: NAD-dependent DNA ligase LigA [K01972; EC 6.5.1.2]
